One subsystem of Model Exported from COBRA Toolbox (iAMB-RWTH-Aachen/Opol-GSMM), a genome-scale metabolic model of Komagataella phaffii GS115: 484 reactions and 199 genes (part 1 of 2).
The model file names no subsystems; reactions are grouped by the subsystem or pathway that their identifiers have in BiGG, VMH, KEGG or MetaCyc, so a group may be only a fragment of its pathway.

- 3 H+ [cytosol] + ADP [Golgi apparatus] + Phosphate [Golgi apparatus] → ATP [Golgi apparatus] + H2O [Golgi apparatus] + 2 H+ [Golgi apparatus]. ATP synthase, Golgi Apparatus, encoded by PAS_chr3_0704 and PAS_chr4_0990 and PAS_chr1-1_0195 and PAS_chr3_1236 and PAS_chr2-1_0687 and PAS_c131_0021 and PAS_chr3_1040 and PAS_chr1-3_0066 and PAS_chr2-2_0227 and PAS_chr4_0255 and PAS_chr4_0674 and PAS_chr1-1_0309 and PAS_chr2-1_0246.
- 3 H+ [cytosol] + Phosphate [vacuole] + ADP [vacuole] → H2O [vacuole] + 2 H+ [vacuole] + ATP [vacuole]. ATP synthase, vacuole (EC 3.6.3.14), encoded by PAS_chr3_0704 and PAS_chr4_0990 and PAS_chr1-1_0195 and PAS_chr3_1236 and PAS_chr2-1_0687 and PAS_c131_0021 and PAS_chr3_1040 and PAS_chr1-3_0066 and PAS_chr2-2_0227 and PAS_chr4_0255 and PAS_chr4_0674 and PAS_chr1-1_0309 and PAS_chr2-1_0246.
- NADH [mitochondrion] + 5 H+ [mitochondrion] + Ubiquinone-6 [mitochondrion] → NAD+ [mitochondrion] + Ubiquinol-6 [mitochondrion] + 4 H+ [mitochondrial intermembrane space]. NADH dehydrogenase, mitochondrial (EC 1.6.5.3), encoded by PAS_chr2-1_0456 and PAS_chr3_0808 and PAS_chr4_0120 and PAS_chr2-2_0366 and PAS_chr2-2_0235 and PAS_chr3_0585 and PAS_chr3_0619 and PAS_chr2-2_0462 and PAS_chr2-1_0359 and PAS_chr1-4_0575 and PAS_chr1-4_0371 and PAS_chr4_0535 and PAS_chr4_0355 and PAS_chr3_1188 and PAS_chr4_0142 and PAS_chr1-4_0039 and PAS_chr1-3_0210 and PAS_chr2-2_0169 and PAS_chr2-2_0035 and PAS_chr1-1_0172 and PAS_chr4_0960 and PAS_chr1-3_0117 and PAS_chr1-1_0124 and PAS_chr1-4_0274 and PAS_chr4_0245 and PAS_chr3_0104 and PAS_chr3_0907 and PAS_chr3_0911 and PAS_chr4_0283 and PAS_chr3_1199.
- ADP [mitochondrion] + Phosphate [mitochondrion] + 4 H+ [mitochondrial intermembrane space] → 3 H+ [mitochondrion] + ATP [mitochondrion] + H2O [mitochondrion]. ATP synthase, mitochondrial (EC 3.6.3.14), encoded by PAS_chr3_0576 and PAS_chr3_0460 and PAS_chr1-4_0465 and PAS_chr3_0819 and PAS_chr2-2_0165 and PAS_chr1-1_0315 and PAS_chr1-1_0191 and PAS_chr1-4_0445 and PAS_chr2-1_0751 and PAS_chr3_0059 and PAS_chr4_0892 and PAS_chr2-2_0119 and PAS_chr1-1_0484 and PAS_chr1-4_0445 and PAS_chr2-1_0612.
- H+ [cytosol] + NADPH [cytosol] + Ubiquinone-6 [mitochondrion] → NADP+ [cytosol] + Ubiquinol-6 [mitochondrion]. NADPH dehydrogenase, cytosolic/mitochondrial, encoded by PAS_chr1-4_0299.
- UDPglucose [cytosol] + Dolichol phosphate [cytosol] → UDP [cytosol] + Dolichyl beta-D-glucosyl phosphate [endoplasmic reticulum]. UDPglucose:dolichyl-phosphate beta-D-glucosyltransferase (EC 2.4.1.117), encoded by PAS_chr3_0552.
- GDP-D-mannose [cytosol] + Dolichol phosphate [cytosol] → GDP [cytosol] + Dolichyl phosphate D-mannose [endoplasmic reticulum]. Dolichyl-phosphate D-mannosyltransferase (EC 2.4.1.83), encoded by PAS_chr1-1_0459.
- H+ [cytosol] + NADH [cytosol] + Ubiquinone-6 [mitochondrion] → NAD+ [cytosol] + Ubiquinol-6 [mitochondrion]. NADH dehydrogenase, cytosolic/mitochondrial (EC 1.6.99.3), encoded by PAS_chr1-4_0299.
- Glycerol 3-phosphate [cytosol] + CDPdiacylglycerol, yeast-specific [cytosol] → H+ [cytosol] + Phosphatidylglycerophosphate, yeast-specific [cytosol] + CMP [mitochondrion]. CDP-diacylglycerol--serine O-phosphatidyltransferae, yeast-specific, mitochondrial (EC 2.7.8.5), encoded by PAS_chr1-3_0238.
- Ubiquinone-6 [mitochondrion] + (S)-Dihydroorotate [cytosol] → Ubiquinol-6 [mitochondrion] + Orotate [cytosol]. dihydoorotic acid (ubiquinone-6), irreversible (EC 1.3.5.2), encoded by PAS_chr2-2_0021.
- Orotate [cytosol] ⇌ Orotate C5H3N2O4 [mitochondrion]. orotate mitochondrial permease, no gene assigned.
- D-Glucose [cytosol] ⇌ D-Glucose [endoplasmic reticulum]. Glucose transport into ER, no gene assigned.
- (alpha-D-Mannosyl)4-beta-D-mannosyl-diacetylchitobiosyldiphosphodolichol [cytosol] ⇌ (alpha-D-Mannosyl)4-beta-D-mannosyl-diacetylchitobiosyldiphosphodolichol [endoplasmic reticulum]. (GlcNAc)2(Man)5(PP-Dol)1 Transport, ER, no gene assigned.
- D-Mannose [endoplasmic reticulum] → D-Mannose [cytosol]. mannose efflux from endoplasmic reticulum, no gene assigned.
- D-Mannose [vacuole] ⇌ D-Mannose [cytosol]. Mannose transport, no gene assigned.
- Sphingosine 1-phosphate [cytosol] ⇌ sphingosine 1-phosphate [endoplasmic reticulum]. Sphingosine transport, ER, no gene assigned.
- NADH [cytosol] ⇌ NADH [endoplasmic reticulum]. NADH transport into ER, no gene assigned.
- NAD+ [cytosol] ⇌ NAD+ [endoplasmic reticulum]. NAD transport into ER, no gene assigned.
- NADPH [cytosol] ⇌ NADPH [endoplasmic reticulum]. NADPH transport into ER, no gene assigned.
- NADP+ [cytosol] ⇌ NADP [endoplasmic reticulum]. NADP transport into ER, no gene assigned.
- gpail_pp [cytosol] → D-glucosaminylphosphatidylinositol [endoplasmic reticulum]. D-glucosaminylphosphatidylinositol flipping to ER, no gene assigned.
- 1,2-Diacylglycerol, yeast-specific [cytosol] ⇌ 1,2-Diacylglycerol, yeast-specific [endoplasmic reticulum]. Diacylglycerol transport into ER, no gene assigned.
- phosphatidylethanolamine, yeast-specific [cytosol] ⇌ phosphatidylethanolamine, yeast-specific [endoplasmic reticulum]. Phosphatidylethanolamine transport into ER, no gene assigned.
- Phosphatidate, yeast-specific [cytosol] ⇌ Phosphatidate, yeast-specific [endoplasmic reticulum]. Phosphatidate transport into ER, no gene assigned.
- Dolichol [cytosol] ⇌ Dolichol [endoplasmic reticulum]. Dolichol transport, ER, no gene assigned.
- H+ [cytosol] + Dolichol phosphate [cytosol] ⇌ H+ [endoplasmic reticulum] + Dolichyl phosphate [endoplasmic reticulum]. dolichol phosphate endoplasmic reticular transport via proton symport, no gene assigned.
- Mannan [cytosol] ⇌ Mannan [endoplasmic reticulum]. mannan endoplasmic reticulum transport via diffusion, no gene assigned.
- Phytosphingosine 1-phosphate [cytosol] → Phytosphingosine 1-phosphate [endoplasmic reticulum]. Pytosphingosine 1-phosphate transport into ER, no gene assigned.
- Sphinganine 1-phosphate [cytosol] → Sphinganine 1-phosphate [endoplasmic reticulum]. sph1p transport, no gene assigned.
- Ergosterol [endoplasmic reticulum] ⇌ Ergosterol [cytosol]. Ergosterol transport, ER, no gene assigned.
- Ergosterol [extracellular space] ⇌ Ergosterol [cytosol]. ergosterol reversible transport, encoded by PAS_chr2-1_0280.
- Ergosta-5,7,22,24,(28)-tetraen-3beta-ol [cytosol] ⇌ Ergosta-5,7,22,24,(28)-tetraen-3beta-ol [endoplasmic reticulum]. Ergosta-5,6,22,24,(28)-tetraen-3beta-ol endoplamic reticular transport, no gene assigned.
- H2O [cytosol] ⇌ H2O [endoplasmic reticulum]. H2O endoplasmic reticulum transport, no gene assigned.
- O2 [cytosol] ⇌ Oxygen [endoplasmic reticulum]. O2  transport, endoplasmic reticulum, no gene assigned.
- (S)-2,3-Epoxysqualene [endoplasmic reticulum] ⇌ (S)-Squalene-2,3-epoxide [cytosol]. Squalene-2,3-epoxide endoplamic reticular transport, no gene assigned.
- Squalene [cytosol] ⇌ Squalene [endoplasmic reticulum]. squalene endoplamic reticular transport, no gene assigned.
- CoA [endoplasmic reticulum] ⇌ CoA [cytosol]. COA transporter, endoplasmic reticulum, no gene assigned.
- Palmitoyl-CoA (n-C16:0CoA) [cytosol] ⇌ Palmitoyl-CoA [endoplasmic reticulum]. Palmitoyl-CoA transport, no gene assigned. [n5] Csala et al. 2007
- Acetate [endoplasmic reticulum] ⇌ Acetate [cytosol]. Acetate transport into ER, no gene assigned.
- Acetate [extracellular space] ⇌ Acetate [cytosol]. acetate transporter, encoded by PAS_chr1-1_0418.
- Acetate [extracellular space] + H+ [extracellular space] ⇌ H+ [cytosol] + Acetate [cytosol]. acetate reversible transport via proton symport, encoded by PAS_chr3_0606.
- Acetate [cytosol] ⇌ Acetate [mitochondrion]. acetate transport, mitochondrial, encoded by NA.
- Acetate [cytosol] ⇌ Acetate [peroxisome]. acetate transport, peroxisomal, no gene assigned.
- Phosphate [endoplasmic reticulum] + H+ [endoplasmic reticulum] ⇌ H+ [cytosol] + Phosphate [cytosol]. phosphate ER transport via symport, no gene assigned.
- ATP [cytosol] ⇌ ATP [endoplasmic reticulum]. ATP transport into ER via diffusion, no gene assigned.
- ADP [cytosol] ⇌ ADP [endoplasmic reticulum]. ADP transport into ER via diffusion, no gene assigned.
- phosphatidyl-1D-myo-inositol, yeast-specific [endoplasmic reticulum] ⇌ phosphatidyl-1D-myo-inositol, yeast-specific [cytosol]. Phosphatidylinositol transport into ER, no gene assigned.
- phosphatidyl-1D-myo-inositol, yeast-specific [cytosol] ⇌ phosphatidyl-1D-myo-inositol, yeast-specific [nucleus]. phosphatidyl-1D-myo-insoitol nuclear transport, yeast-specific, no gene assigned.
- CDP [endoplasmic reticulum] ⇌ CDP [cytosol]. CDP tranport into peroxisomes via diffusion, no gene assigned.
- CDP [cytosol] ⇌ CDP [nucleus]. CDP nuclear transport, no gene assigned.
- UDPglucose [cytosol] ⇌ UDP-glucose [endoplasmic reticulum]. UDP-D-glucose transport to ER, no gene assigned.
- CTP [cytosol] ⇌ CTP [endoplasmic reticulum]. CTP transport into ER via diffusion, no gene assigned.
- ATP [cytosol] + ADP [endoplasmic reticulum] ⇌ ADP [cytosol] + ATP [endoplasmic reticulum]. ADP-ATP ER transport, no gene assigned.
- GDP-D-mannose [cytosol] ⇌ GDP-D-mannose [endoplasmic reticulum]. GDP-D-Mannose transport into ER, no gene assigned.
- H2O2 [endoplasmic reticulum] ⇌ Hydrogen peroxide [cytosol]. h2o2 transport (diffusion), no gene assigned.
- L-Cystine [endoplasmic reticulum] ⇌ L-Cystine [cytosol]. L-Cystine ER transport, no gene assigned.
- UMP [endoplasmic reticulum] → UMP [cytosol]. UMP transport, no gene assigned.
- UMP [cytosol] ⇌ UMP [nucleus]. UMP nuclear transport, no gene assigned.
- H+ [cytosol] ⇌ H+ [endoplasmic reticulum]. H+ transport to ER, no gene assigned.
- H+ [extracellular space] + 4-Aminobutanoate [extracellular space] ⇌ H+ [cytosol] + 4-Aminobutanoate [cytosol]. 4-aminobutyrate reversible transport in via proton symport, encoded by PAS_chr2-1_0129 or PAS_chr3_0511.
- 4-Aminobutanoate [cytosol] ⇌ 4-Aminobutanoate [mitochondrion]. 4-aminobutanoate mitochondrial transport via diffusion, no gene assigned.
- H+ [extracellular space] + Adenine [extracellular space] → H+ [cytosol] + Adenine [cytosol]. adenine transport in via proton symport, encoded by PAS_chr1-3_0153 or PAS_chr4_0514.
- Adenine [cytosol] ⇌ Adenine [mitochondrion]. adenine reversible transport, mitochondria, no gene assigned.
- H+ [extracellular space] + Adenosine [extracellular space] → H+ [cytosol] + Adenosine [cytosol]. adenosine transport in via proton symport, encoded by PAS_chr2-1_0257.
- Allantoate [extracellular space] → Allantoate [cytosol]. allantoate irreversible uniport, encoded by PAS_chr1-1_0287.
- Allantoin [extracellular space] → Allantoin [cytosol]. allantoin irreversible uniport, encoded by PAS_chr3_0022.
- Ammonium [extracellular space] ⇌ Ammonium [cytosol]. ammonia reversible transport, encoded by PAS_chr1-4_0394 or PAS_chr2-2_0391.
- Ammonium [cytosol] → Ammonium [extracellular space]. ammonia transport (efflux, cytosol to extracellular), encoded by PAS_chr1-1_0158.
- ATP [cytosol] + H2O [cytosol] → ADP [cytosol] + Phosphate [cytosol] + H+ [extracellular space]. ATPase, cytosolic (EC 3.6.3.6), encoded by PAS_chr1-1_0002.
- H+ [extracellular space] + Biotin [extracellular space] → H+ [cytosol] + Biotin [cytosol]. Biotin uptake, encoded by PAS_c034_0024.
- H+ [extracellular space] + Choline [extracellular space] → H+ [cytosol] + Choline [cytosol]. choline transport via proton symport, encoded by PAS_chr3_0511.
- H+ [extracellular space] + Cytidine [extracellular space] → H+ [cytosol] + Cytidine [cytosol]. cytidine transport in via proton symport, encoded by PAS_chr2-1_0257.
- H+ [extracellular space] + Cytosine [extracellular space] → H+ [cytosol] + Cytosine [cytosol]. cytosine transport in via proton symport, encoded by PAS_chr1-3_0153 or PAS_chr4_0514.
- H+ [extracellular space] + D-Fructose [extracellular space] → H+ [cytosol] + D-Fructose [cytosol]. D-fructose transport in via proton symport, encoded by PAS_chr1-4_0570.
- H+ [extracellular space] + D-Galactose [extracellular space] → H+ [cytosol] + D-Galactose [cytosol]. D-galactose transport in via proton symport, encoded by PAS_chr1-4_0570 or PAS_chr1-1_0028.
- H+ [extracellular space] + D-Lactate [extracellular space] ⇌ H+ [cytosol] + D-Lactate [cytosol]. D-lactate transport via proton symport, encoded by PAS_chr3_0440.
- 2 Ferricytochrome c [mitochondrion] + D-Lactate [cytosol] → Pyruvate [cytosol] + 2 Ferrocytochrome c [mitochondrion]. D-lactate dehydrogenase, cytosolic/mitochondrial (EC 1.1.2.4), encoded by PAS_chr3_1021 or PAS_chr3_0674.
- 8 H+ [mitochondrion] + 4 Ferrocytochrome c [mitochondrion] + O2 [mitochondrion] → 2 H2O [mitochondrion] + 4 H+ [mitochondrial intermembrane space] + 4 Ferricytochrome c [mitochondrion]. cytochrome c oxidase, mitochondrial (EC 1.9.3.1), encoded by PAS_chr2-2_0265 and PAS_chr2-1_0746 and PAS_chr2-1_0361 and PAS_chr1-3_0132 and PAS_chr3_0824 and PAS_chr3_0615 and PAS_chr2-1_0363 and PAS_chr4_0422 and PAS_chr2-2_0266 and PAS_chr2-1_0115 and PAS_chr2-1_0226 and PAS_chr2-1_0344 and PAS_chr2-2_0092 and PAS_chr3_0428 and PAS_chr3_0745 and PAS_chr4_0449 and PAS_chr4_0744 and PAS_chr4_0018.
- 2 H+ [mitochondrion] + Ubiquinol-6 [mitochondrion] + 2 Ferricytochrome c [mitochondrion] → Ubiquinone-6 [mitochondrion] + 4 H+ [mitochondrial intermembrane space] + 2 Ferrocytochrome c [mitochondrion]. ubiquinol-6 cytochrome c reductase (EC 1.10.2.2), encoded by PAS_chr4_0520 and PAS_chr3_0997 and PAS_chr2-2_0430 and PAS_chr2-1_0717 and PAS_chr1-1_0217 and PAS_chr1-1_0099 and PAS_chr2-1_0850 and PAS_chr1-1_0322 and PAS_chr1-1_0322 and PAS_chr1-4_0313 and PAS_chr4_0018.
- 2 Ferricytochrome c [mitochondrion] + L-Lactate [cytosol] → Pyruvate [cytosol] + 2 Ferrocytochrome c [mitochondrion]. L-Lactate dehydrogenase, cytosolic/mitochondrial (EC 5.4.99.12, 1.1.2.3), encoded by PAS_chr4_0018 or PAS_chr4_0272.
- Pyruvate [mitochondrion] + D-Lactate [cytosol] ⇌ Pyruvate [cytosol] + D-Lactate [mitochondrion]. D-lactate/pyruvate antiport, mitochondrial, encoded by NA.
- D-Lactate [cytosol] ⇌ D-Lactate [mitochondrion]. D-lactate transport, mitochondrial, encoded by NA.
- Pyruvate [cytosol] ⇌ Pyruvate [mitochondrion]. pyruvate mitochondrial transport via proton symport, encoded by NA.
- Pyruvate [cytosol] ⇌ Pyruvate [peroxisome]. pyruvate peroxisomal transport via proton symport, no gene assigned.
- D-Lactate [extracellular space] ⇌ D-Lactate [cytosol]. (R)-Lactate permease, encoded by PAS_chr3_0440.
- H+ [extracellular space] + D-Mannose [extracellular space] → H+ [cytosol] + D-Mannose [cytosol]. D-mannose transport in via proton symport, encoded by PAS_chr1-4_0570.
- episterol [extracellular space] ⇌ episterol [cytosol]. episterol reversible transport, encoded by PAS_chr2-1_0280.
- fecosterol [extracellular space] ⇌ fecosterol [cytosol]. fecosterol reversible transport, encoded by PAS_chr2-1_0280.
- Reduced glutathione [extracellular space] → Reduced glutathione [cytosol]. glutathione transport, encoded by PAS_chr4_0005.
- Reduced glutathione [mitochondrion] ⇌ Reduced glutathione [cytosol]. Glutathione transport into mitochondria, no gene assigned.
- H2O [vacuole] + ATP [vacuole] + Reduced glutathione [cytosol] → Phosphate [vacuole] + ADP [vacuole] + H+ [vacuole] + Reduced glutathione [vacuole]. Reduced glutathione via ABC system (vacuolar), encoded by PAS_chr1-4_0619.
- sn-Glycero-3-phospho-1-inositol [extracellular space] ⇌ sn-Glycero-3-phospho-1-inositol [cytosol]. glycero-3-phospho-1-inositol transport (extracellular to cytosol), encoded by PAS_chr3_0141.
- sn-Glycero-3-phosphocholine [extracellular space] ⇌ sn-Glycero-3-phosphocholine [cytosol]. glycero-3-phosphocholine transport (extracellular to cytosol), encoded by PAS_chr3_0141.
- Glycerol [extracellular space] ⇌ Glycerol [cytosol]. glycerol transport via channel, encoded by PAS_chr4_0784 or PAS_chr3_1099 or PAS_chr4_0269.
- H+ [extracellular space] + Glycerol [extracellular space] → H+ [cytosol] + Glycerol [cytosol]. glycerol transport via symport, encoded by PAS_chr1-1_0069.
- H+ [extracellular space] + Glycine [extracellular space] ⇌ H+ [cytosol] + Glycine [cytosol]. glycine reversible transport via proton symport, encoded by PAS_chr4_0287 or PAS_chr1-4_0479 or PAS_chr2-1_0129 or PAS_chr1-1_0030 or PAS_chr2-1_0659.
- Glycine [cytosol] ⇌ Glycine [mitochondrion]. glycine passive transport to mitochondria, encoded by PAS_chr3_0434.
- Glycine [cytosol] ⇌ Glycine [mitochondrion]. glycine mitochondrial transport via proton symport, encoded by NA.
- H+ [extracellular space] + Guanine [extracellular space] ⇌ H+ [cytosol] + Guanine [cytosol]. guanine reversible transport via proton symport, encoded by PAS_chr1-3_0153 or PAS_chr4_0514.
- Guanine [cytosol] ⇌ Guanine [mitochondrion]. guanine mitochondrial transport via diffusion, no gene assigned.
- H2O [cytosol] ⇌ H2O [extracellular space]. H2O transport via diffusion, encoded by PAS_chr3_0763.
- H+ [extracellular space] + myo-Inositol [extracellular space] → H+ [cytosol] + myo-Inositol [cytosol]. inositol transport in via proton symport, encoded by PAS_chr2-1_0489.
- Fe2+ [extracellular space] → Fe2+ [cytosol]. iron (II) transport, encoded by PAS_chr2-2_0009 or PAS_chr4_0008.
- Fe2+ [cytosol] ⇌ Fe2+ [mitochondrion]. Fe2 transport into mitochondria via diffusion, no gene assigned.
- H+ [extracellular space] + L-Alanine [extracellular space] ⇌ H+ [cytosol] + L-Alanine [cytosol]. L-alanine reversible transport via proton symport, encoded by PAS_chr4_0287 or PAS_chr1-4_0479 or PAS_chr2-1_0129 or PAS_chr1-1_0030 or PAS_chr2-1_0649.
- Lanosterol [extracellular space] ⇌ Lanosterol [cytosol]. lanosterol reversible transport, encoded by PAS_chr2-1_0280.
- H+ [extracellular space] + L-Arginine [extracellular space] ⇌ H+ [cytosol] + L-Arginine [cytosol]. L-arganine reversible transport via proton symport, encoded by PAS_chr1-4_0601 or PAS_chr1-1_0030.
- L-Arginine [cytosol] → L-Arginine [mitochondrion]. arginine mitochondrial transport via proton symport, no gene assigned.
- L-Arginine [cytosol] → L-Arginine [vacuole]. L-arginine transport in via proton antiport (vacuolar), encoded by PAS_chr3_0519.
- H+ [extracellular space] + L-Asparagine [extracellular space] ⇌ H+ [cytosol] + L-Asparagine [cytosol]. L-asparagine reversible transport via proton symport, encoded by PAS_chr4_0287 or PAS_chr1-4_0479 or PAS_chr1-1_0203 or PAS_chr1-1_0030.
- L-Asparagine [cytosol] ⇌ L-Asparagine [mitochondrion]. L-asparagine transport, mitochondrial, encoded by PAS_chr3_0434.
- H+ [vacuole] + L-Asparagine [cytosol] → H+ [cytosol] + L-Asparagine [vacuole]. L-asparagine transport in via proton antiport (vacuolar), encoded by PAS_chr3_0226.
- L-Asparagine [vacuole] → L-Asparagine [cytosol]. L-asparagine transport out via proton symport, vacuolar, encoded by PAS_chr3_0295 or PAS_chr2-2_0343 or PAS_chr3_0226.
- H+ [extracellular space] + L-Aspartate [extracellular space] ⇌ H+ [cytosol] + L-Aspartate [cytosol]. L-aspartate reversible transport via proton symport, encoded by PAS_chr4_0287 or PAS_chr1-4_0601 or PAS_chr1-1_0030.
- L-Aspartate [cytosol] ⇌ L-Aspartate [mitochondrion]. aspartate mitochondrial transport via proton symport, encoded by NA.
- L-Glutamate [cytosol] + L-Aspartate [mitochondrion] → L-Aspartate [cytosol] + L-Glutamate [mitochondrion]. Aspartate-glutamate transporter, encoded by PAS_chr3_0434 or PAS_chr4_0592.
- L-Aspartate [nucleus] ⇌ L-Aspartate [cytosol]. L-aspartate nuclear transport via diffusion, no gene assigned.
- L-Aspartate [cytosol] ⇌ L-Aspartate [nucleus]. aspartate nuclear transport via proton symport, no gene assigned.
- L-Aspartate [cytosol] + L-Glutamate [peroxisome] ⇌ L-Glutamate [cytosol] + L-Aspartate [peroxisome]. aspartate-glutamate peroxisomal shuttle, no gene assigned.
- H+ [extracellular space] + L-Glutamate [extracellular space] ⇌ H+ [cytosol] + L-Glutamate [cytosol]. L-glutamate transport via proton symport, reversible, encoded by PAS_chr4_0287 or PAS_chr1-4_0479 or PAS_chr1-4_0601 or PAS_chr1-1_0030 or PAS_chr1-1_0028.
- L-Glutamate [cytosol] → L-Glutamate [mitochondrion]. Glutamate transport (uniporter), mitochondrial, encoded by PAS_chr3_0434.
- L-Glutamate [cytosol] + hydroxide ion [mitochondrion] → L-Glutamate [mitochondrion] + hydroxide ion [cytosol]. L-glutamate transport into mitochondria via hydroxide ion antiport, encoded by NA.
- Phosphate [cytosol] + hydroxide ion [mitochondrion] ⇌ Phosphate [mitochondrion] + hydroxide ion [cytosol]. phosphate transport via hydroxide ion symport, mitochondrial, encoded by PAS_chr4_0488.
- L-Glutamate [cytosol] ⇌ L-Glutamate [nucleus]. glutamate nuclear transport via proton symport, no gene assigned.
- L-Carnitine [extracellular space] ⇌ L-Carnitine [cytosol]. L-carnitine reversible transport, encoded by PAS_chr2-1_0049.
- L-Carnitine [cytosol] → Carnitine [peroxisome]. carnitine transport into peroxsiome, no gene assigned.
- L-Carnitine [cytosol] + O-Octanoylcarnitine [peroxisome] ⇌ Carnitine [peroxisome] + O-Octanoylcarnitine [cytosol]. acetylcarnitine/carnitine mitochondrial shuttle, no gene assigned.
- L-Carnitine [cytosol] + O-Acetylcarnitine [peroxisome] → O-Acetylcarnitine [cytosol] + Carnitine [peroxisome]. carnitine-acetylcarnitine carrier, peroxisomal, no gene assigned.
- O-Acetylcarnitine [cytosol] + L-Carnitine [mitochondrion] → L-Carnitine [cytosol] + O-Acetylcarnitine [mitochondrion]. carnithine-acetylcarnithine carrier, mitochondrial, encoded by PAS_chr2-2_0355.
- O-Acetylcarnitine [cytosol] → O-Acetylcarnitine [mitochondrion]. O-acetylcarnintine transport into mitochondria via diffusion, encoded by NA.
- H+ [extracellular space] + L-Cysteine [extracellular space] ⇌ H+ [cytosol] + L-Cysteine [cytosol]. L-cysteine reversible transport via proton symport, encoded by PAS_chr1-4_0479 or PAS_chr1-1_0203 or PAS_chr1-1_0030.
- L-Cysteine [cytosol] ⇌ cys-L [mitochondrion]. L-cysteine mitochondrial permease, encoded by PAS_chr3_0434.
- H+ [extracellular space] + L-Glutamine [extracellular space] ⇌ H+ [cytosol] + L-Glutamine [cytosol]. L-glutamine reversible transport via proton symport, encoded by PAS_chr4_0287 or PAS_chr1-4_0479 or PAS_chr1-1_0203 or PAS_chr1-1_0030.
- L-Glutamine [cytosol] ⇌ gln-L [mitochondrion]. L-glutamine transport via electroneutral transporter, encoded by PAS_chr3_0434.
- L-Glutamine [cytosol] ⇌ L-Glutamine [nucleus]. glutamine nuclear transport via proton symport, no gene assigned.
- H+ [vacuole] + L-Glutamine [cytosol] → H+ [cytosol] + L-Glutamine [vacuole]. L-glutamine transport in via proton antiport (vacuolar), encoded by PAS_chr3_0226.
- L-Glutamine [vacuole] → L-Glutamine [cytosol]. L-glutamine transport out via proton symport, vacuolar, encoded by PAS_chr3_0295 or PAS_chr2-2_0343 or PAS_chr3_0226 or PAS_chr2-2_0160.
- H+ [extracellular space] + L-Histidine [extracellular space] ⇌ H+ [cytosol] + L-Histidine [cytosol]. L-histidine reversible transport via proton symport, encoded by PAS_chr1-4_0479 or PAS_chr1-1_0203 or PAS_chr1-1_0030.
- L-Histidine [cytosol] → L-Histidine [mitochondrion]. histidine mitochondrial transport via proton symport, no gene assigned.
- L-Histidine [cytosol] → L-Histidine [vacuole]. L-histidine transport in via proton antiport (vacuolar), encoded by PAS_chr3_0519 or PAS_chr1-3_0206 or PAS_chr3_1201.
- H+ [extracellular space] + L-Isoleucine [extracellular space] ⇌ H+ [cytosol] + L-Isoleucine [cytosol]. L-isoleucine reversible transport via proton symport, encoded by PAS_chr1-4_0479 or PAS_chr1-1_0030.
- L-Isoleucine [cytosol] → L-Isoleucine [vacuole]. L-isoleucine transport in via proton antiport (vacuolar), encoded by PAS_chr3_0226.
- L-Isoleucine [vacuole] → L-Isoleucine [cytosol]. L-isoleucine transport out via proton symport, vacuolar, encoded by PAS_chr3_0295 or PAS_chr2-2_0343 or PAS_chr3_0226.
- H+ [extracellular space] + L-Lactate [extracellular space] ⇌ H+ [cytosol] + L-Lactate [cytosol]. L-lactate reversible transport via proton symport, encoded by PAS_chr3_0440.
- L-Lactate [extracellular space] ⇌ L-Lactate [cytosol]. (S)-Lactate permease, encoded by PAS_chr3_0440.
- L-Lactate [cytosol] → lac-L [mitochondrion]. L-lactate transport, mitochondrial, no gene assigned.
- H+ [extracellular space] + L-Leucine [extracellular space] ⇌ H+ [cytosol] + L-Leucine [cytosol]. L-leucine reversible transport via proton symport, encoded by PAS_chr1-4_0479 or PAS_chr1-1_0203 or PAS_chr1-1_0030.
- L-Leucine [cytosol] → L-Leucine [vacuole]. L-leucine transport in via proton antiport (vacuolar), encoded by PAS_chr3_0226.
- L-Leucine [vacuole] → L-Leucine [cytosol]. L-leucine transport out via proton symport, vacuolar, encoded by PAS_chr3_0295 or PAS_chr2-2_0343.
- H+ [extracellular space] + L-Lysine [extracellular space] ⇌ H+ [cytosol] + L-Lysine [cytosol]. L-lysine reversible transport via proton symport, encoded by PAS_chr1-1_0030 or PAS_chr1-1_0341.
- L-Lysine [cytosol] → L-Lysine [mitochondrion]. Lysine mitochondrial transport via proton symport, no gene assigned.
- L-Lysine [cytosol] → L-Lysine [vacuole]. L-lysine transport in via proton antiport (vacuolar), encoded by PAS_chr3_0519 or PAS_chr1-3_0206 or PAS_chr3_1201.
- H+ [extracellular space] + L-Methionine [extracellular space] ⇌ H+ [cytosol] + L-Methionine [cytosol]. L-methionine reversible transport via proton symport, encoded by PAS_chr2-1_0351 or PAS_chr1-1_0221 or PAS_chr1-4_0479 or PAS_chr1-1_0203 or PAS_chr1-1_0030 or PAS_chr3_0018 or PAS_chr4_0111.
- L-Methionine [cytosol] ⇌ L-Methionine [mitochondrion]. L-methionine mitochondrial permease, encoded by PAS_chr3_0434.
- H+ [extracellular space] + L-Phenylalanine [extracellular space] ⇌ H+ [cytosol] + L-Phenylalanine [cytosol]. L-phenylalanine reversible transport via proton symport, encoded by PAS_chr1-4_0479 or PAS_chr1-1_0030.
- L-Phenylalanine [mitochondrion] ⇌ L-Phenylalanine [cytosol]. Phenylalanine mitochondrial transport via proton symport, no gene assigned.
- H+ [extracellular space] + L-Proline [extracellular space] ⇌ H+ [cytosol] + L-Proline [cytosol]. L-proline reversible transport via proton symport, encoded by PAS_chr2-1_0129 or PAS_chr1-1_0030.
- L-Proline [cytosol] ⇌ L-Proline [mitochondrion]. L-proline transport, mitochondrial, encoded by PAS_chr3_0434.
- H+ [extracellular space] + L-Serine [extracellular space] ⇌ H+ [cytosol] + L-Serine [cytosol]. L-serine reversible transport via proton symport, encoded by PAS_chr4_0287 or PAS_chr1-4_0479 or PAS_chr1-1_0203 or PAS_chr1-4_0601 or PAS_chr1-1_0030.
- L-Serine [cytosol] → L-Serine [mitochondrion]. L-Serine mitochondrial permease, encoded by PAS_chr3_0434.
- L-Serine [cytosol] ⇌ L-Serine [mitochondrion]. serine mitochondrial transport via proton symport, encoded by NA.
- H+ [extracellular space] + L-Threonine [extracellular space] ⇌ H+ [cytosol] + L-Threonine [cytosol]. L-threonine reversible transport via proton symport, encoded by PAS_chr1-4_0479 or PAS_chr1-1_0203 or PAS_chr1-1_0030.
- L-Threonine [cytosol] → L-Threonine [mitochondrion]. L-threonine mitochondrial permease, encoded by PAS_chr3_0434.
- L-Threonine [cytosol] ⇌ L-Threonine [mitochondrion]. threonine mitochondrial transport via proton symport, encoded by NA.
- H+ [extracellular space] + L-Tryptophan [extracellular space] ⇌ H+ [cytosol] + L-Tryptophan [cytosol]. L-tryptophan reversible transport via proton symport, encoded by PAS_chr1-4_0479 or PAS_chr1-1_0030.
- L-Tryptophan [cytosol] → L-Tryptophan [mitochondrion]. tryptophan mitochondrial transport via proton symport, no gene assigned.
- L-Tryptophan [cytosol] → L-Tryptophan [mitochondrion]. L-tryptophan transport, encoded by PAS_chr3_0434.
- H+ [extracellular space] + L-Tyrosine [extracellular space] ⇌ H+ [cytosol] + L-Tyrosine [cytosol]. L-tyrosine reversible transport via proton symport, encoded by PAS_chr1-4_0479 or PAS_chr1-1_0030.
- L-Tyrosine [cytosol] → L-Tyrosine [mitochondrion]. L-tyrosine transport, encoded by PAS_chr3_0434.
- L-Tyrosine [cytosol] ⇌ L-Tyrosine [mitochondrion]. tyrosine mitochondrial transport via proton symport, encoded by NA.
- L-Tyrosine [cytosol] ⇌ L-Tyrosine [peroxisome]. tyrosine mitochondrial transport via proton symport, no gene assigned.
- L-Tyrosine [cytosol] → L-Tyrosine [vacuole]. L-tyrosine transport in via proton antiport (vacuolar), encoded by PAS_chr3_0519 or PAS_chr3_0226 or PAS_chr3_1201.
- L-Tyrosine [vacuole] → L-Tyrosine [cytosol]. L-tyrosine transport out via proton symport, vacuolar, encoded by PAS_chr3_0295 or PAS_chr2-2_0343.
- H+ [extracellular space] + L-Valine [extracellular space] ⇌ H+ [cytosol] + L-Valine [cytosol]. L-valine reversible transport via proton symport, encoded by PAS_chr1-4_0479 or PAS_chr1-1_0030.
- L-Valine [cytosol] → L-Valine [mitochondrion]. Valine reversible mitochondrial transport, encoded by PAS_chr3_0434.
- L-Valine [cytosol] ⇌ L-Valine [mitochondrion]. Valine reversible mitochondrial transport via proton symport, encoded by NA.
- H+ [extracellular space] + Maltose [extracellular space] → H+ [cytosol] + Maltose [cytosol]. maltose transport in via proton symport, encoded by PAS_chr4_0011.
- N,N-bisformyl-dityrosine [cytosol] → N,N-bisformyl-dityrosine [extracellular space]. N,N-bisformyl-dityrosine transport (extracellular), encoded by PAS_chr2-2_0065.
- Nicotinate [extracellular space] ⇌ Nicotinate [cytosol]. Nicotinic acid transport, encoded by PAS_chr1-1_0354.
- H+ [extracellular space] + Ornithine [extracellular space] ⇌ H+ [cytosol] + Ornithine [cytosol]. orntithine reversible transport in via proton symport, encoded by PAS_chr1-1_0030 or PAS_chr1-4_0601.
- Ornithine [mitochondrion] ⇌ Ornithine [cytosol]. ornithine mitochondrial transport via proton antiport, encoded by PAS_chr3_0100 or PAS_chr2-1_0530.
- H+ [extracellular space] + (R)-Pantothenate [extracellular space] ⇌ H+ [cytosol] + (R)-Pantothenate [cytosol]. Pantothenate reversible transport via proton symport, encoded by PAS_c034_0024.
- Phosphate [extracellular space] + H+ [extracellular space] ⇌ H+ [cytosol] + Phosphate [cytosol]. phosphate reversible transport via symport, encoded by PAS_chr3_0495 or PAS_chr4_0337 or PAS_chr2-1_0235.
- H+ [extracellular space] + Pyruvate [extracellular space] → H+ [cytosol] + Pyruvate [cytosol]. pyruvate transport in via proton symport, encoded by PAS_chr3_0440.
- H+ [extracellular space] + S-Methyl-L-methionine [extracellular space] → H+ [cytosol] + S-Methyl-L-methionine [cytosol]. S-methylmethionine permease, encoded by PAS_chr1-1_0203.
- Sodium [cytosol] + H+ [extracellular space] ⇌ H+ [cytosol] + Sodium [extracellular space]. sodium proton antiporter (H:NA is 1:1), encoded by PAS_chr3_0409.
- H+ [cytosol] + Spermine [extracellular space] → Spermine [cytosol] + H+ [extracellular space]. spermine transport via proton antiport irreversible, encoded by PAS_chr1-4_0194 or PAS_chr4_0836 or PAS_chr1-4_0090.
- Sulfate [extracellular space] → Sulfate [cytosol]. sulfate irreversible uniport, encoded by PAS_chr1-1_0266 or PAS_chr3_0489.
- Sulfite [cytosol] → Sulfite [extracellular space]. sulfite transport (efflux, cytosol to extracellular), encoded by PAS_chr2-2_0276.
- H+ [extracellular space] + Thiamin [extracellular space] → H+ [cytosol] + Thiamine [cytosol]. Thiamine transport in via proton symport, encoded by PAS_chr3_0649.
- H+ [extracellular space] + Uracil [extracellular space] → H+ [cytosol] + Uracil [cytosol]. uracil transport in via proton symport, encoded by PAS_chr3_0022.
- H+ [extracellular space] + Uridine [extracellular space] → H+ [cytosol] + Uridine [cytosol]. uridine transport in via proton symport, encoded by PAS_chr2-1_0257 or PAS_chr3_0022.
- zymosterol [extracellular space] ⇌ zymosterol [cytosol]. zymosterol reversible transport, encoded by PAS_chr2-1_0280.
- Thiamin triphosphate [cytosol] → Thiamin triphosphate [extracellular space]. Uptake of Thiamin triphosphate, encoded by NA.
- Indole-3-acetonitrile [extracellular space] → Indole-3-acetonitrile [cytosol]. uptake of Indole-3-acetonitrile, encoded by NA.
- Hexadecanal [cytosol] → Hexadecanal [extracellular space]. secretion of  Hexadecanal, encoded by NA.
- D-erythro-Ascorbate [cytosol] → D-erythro-Ascorbate [extracellular space]. secretion of  D-erythro-Ascorbate, encoded by NA.
- Propanoate [cytosol] → Propanoate [extracellular space]. secretion of Propanoate, encoded by NA.
- 2-Hydroxy-hexadecanal [cytosol] → 2-Hydroxy-hexadecanal [extracellular space]. 2-Hydroxy-hexadecanal transport, encoded by NA.
- Biotinyl-5'-AMP [cytosol] → Biotinyl-5'-AMP [extracellular space]. Biotinyl-5'-AMP transport, encoded by NA.
- Deoxyribose [cytosol] → Deoxyribose [extracellular space]. Deoxyribose  transport, encoded by NA.
- Tetrahydrofolyl-[Glu](2) [cytosol] → Tetrahydrofolyl-[Glu](2) [extracellular space]. Tetrahydrofolyl-[Glu](2)  transport, encoded by NA.
- Cys-Gly [cytosol] → Cys-Gly [extracellular space]. Cys-Gly  transport, encoded by NA.
- 5-L-Glutamyl-L-alanine [cytosol] → 5-L-Glutamyl-L-alanine [extracellular space]. 5-L-Glutamyl-L-alanine  transport, encoded by NA.
- Siroheme [cytosol] → Siroheme [extracellular space]. Siroheme  transport, encoded by NA.
- Dolichol [cytosol] → Dolichol [extracellular space]. Dolichol  transport, encoded by NA.
- Hexadecenal [cytosol] → Hexadecenal [extracellular space]. Hexadecenal transport, encoded by NA.
- P1-(5'-adenosyl),P4-(5'-guanosyl) tetraphosphate [cytosol] → P1-(5'-adenosyl),P4-(5'-guanosyl) tetraphosphate [extracellular space]. P1-(5'-adenosyl),P4-(5'-guanosyl) tetraphosphate transport, encoded by NA.
- P1,P4-Bis(5'-guanosyl) tetraphosphate [cytosol] → P1,P4-Bis(5'-guanosyl) tetraphosphate [extracellular space]. P1,P4-Bis(5'-guanosyl) tetraphosphate transport, encoded by NA.
- Pseudouridine 5'-phosphate [cytosol] → Pseudouridine 5'-phosphate [extracellular space]. Pseudouridine 5'-phosphate transport, encoded by NA.
- ergosterol 3-beta-D-glucoside [cytosol] → ergosterol 3-beta-D-glucoside [extracellular space]. ergosterol 3-beta-D-glucoside transport, encoded by NA.
- Aminoacetaldehyde [cytosol] → Aminoacetaldehyde [extracellular space]. Aminoacetaldehyde transport, encoded by NA.
- Beta-D-Mannosyldiacetylchitobiosyldiphosphodolichol [extracellular space] → Beta-D-Mannosyldiacetylchitobiosyldiphosphodolichol [cytosol]. Beta-D-Mannosyldiacetylchitobiosyldiphosphodolichol  transport, encoded by NA.
- Mannose-(inositol-P)2 [cytosol] → Mannose-(inositol-P)2 [extracellular space]. Mannose-(inositol-P)2 transport, encoded by NA.
- mannose-1D-myo-Inositol 1-phosphate [cytosol] → mannose-1D-myo-Inositol 1-phosphate [extracellular space]. mannose-1D-myo-Inositol 1-phosphate transport, encoded by NA.
- 4-Hydroxy-L-threonine [cytosol] → 4-Hydroxy-L-threonine [extracellular space]. 4-Hydroxy-L-threonine transport, encoded by NA.
- 1-Methylnicotinamide [cytosol] → 1-Methylnicotinamide [extracellular space]. 1-Methylnicotinamide transport, encoded by NA.
- 3-isopropylmalate-methyl-ester [cytosol] → 3-isopropylmalate-methyl-ester [extracellular space]. 3-isopropylmalate-methyl-ester transport, encoded by NA.
- Ceramide-2' (Sphinganine:n-C24:0OH) [cytosol] ⇌ Ceramide-2' (Sphinganine:n-C24:0OH) [extracellular space]. Ceramide-2' (Sphinganine:n-C24:0OH)  transport, encoded by NA.
- Ceramide-2' (Sphinganine:n-C26:0OH) [cytosol] ⇌ Ceramide-2' (Sphinganine:n-C26:0OH) [extracellular space]. Ceramide-2' (Sphinganine:n-C26:0OH)  transport, encoded by NA.
- N(pai)-Methyl-L-histidine [cytosol] ⇌ N(pai)-Methyl-L-histidine [extracellular space]. N(pai)-Methyl-L-histidine  transport, encoded by NA.
- (alpha-D-Mannosyl)4-beta-D-mannosyl-diacetylchitobiosyldiphosphodolichol [cytosol] ⇌ (alpha-D-Mannosyl)4-beta-D-mannosyl-diacetylchitobiosyldiphosphodolichol [extracellular space]. (alpha-D-Mannosyl)4-beta-D-mannosyl-diacetylchitobiosyldiphosphodolichol  transport, encoded by NA.
- (1,4-alpha-D-Glucosyl)n [cytosol] ⇌ (1,4-alpha-D-Glucosyl)n [extracellular space]. (1,4-alpha-D-Glucosyl)n  transport, encoded by NA.
- 1,6-beta-D-Glucan [cytosol] ⇌ 1,6-beta-D-Glucan [extracellular space]. 1,6-beta-D-Glucan transport, encoded by NA.
- H+ [extracellular space] + 2-Hydroxybutyrate [extracellular space] ⇌ H+ [cytosol] + 2 Hydroxybutyrate C4H7O3 [cytosol]. 2-hydroxybutyrate cotransport with proton, no gene assigned.
- H+ [extracellular space] + 8-Amino-7-oxononanoate [extracellular space] ⇌ H+ [cytosol] + 8-Amino-7-oxononanoate [cytosol]. 8-Amino-7-oxononanoate reversible transport via proton symport, no gene assigned.

Subsystem: Transport